Cardiolipin Biosynthesis CL(a-13:0/a-15:0/i-21:0/a-21:0) (SMP0044239, PW045143)

Organism: Homo sapiens
Category: Disease

Reactions and transport
1. NADH + Dihydroxyacetone phosphate + Hydrogen Ion => NAD + Glycerol 3-phosphate; enzyme: Glycerol-3-phosphate dehydrogenase [NAD(+)], cytoplasmic (GPD1)
2. Anteisotridecanoyl-CoA + Glycerol 3-phosphate => Coenzyme A + LPA(a-13:0/0:0); enzyme: Glycerol-3-phosphate acyltransferase 1, mitochondrial (GPAM)
3. Anteisopentadecanoyl-CoA + LPA(a-13:0/0:0) => Coenzyme A + PA(a-13:0/a-15:0); enzyme: 1-acyl-sn-glycerol-3-phosphate acyltransferase epsilon (AGPAT5)
4. Cytidine triphosphate + PA(a-13:0/a-15:0) => CDP-DG(a-13:0/a-15:0) + Pyrophosphate; enzyme: Phosphatidate cytidylyltransferase 2 (CDS2); EC 2.7.7.41
5. CDP-DG(a-13:0/a-15:0) + Glycerol 3-phosphate => Cytidine monophosphate + PGP(a-13:0/a-15:0); enzyme: CDP-diacylglycerol--glycerol-3-phosphate 3-phosphatidyltransferase, mitochondrial (PGS1); EC 2.7.8.5
6. Water + PGP(a-13:0/a-15:0) => PG(a-13:0/a-15:0) + Phosphate; enzyme: Phosphatidylglycerophosphatase and protein-tyrosine phosphatase 1 (PTPMT1)
7. PG(a-13:0/a-15:0) + CDP-DG(i-21:0/a-21:0) => Cytidine monophosphate + CL(a-13:0/a-15:0/i-21:0/a-21:0); enzyme: Cardiolipin synthase (CRLS1)

Linked pathways
Glycolysis via Dihydroxyacetone phosphate

Proteins
Phosphatidate cytidylyltransferase 2 (CDS2, O95674); Cardiolipin synthase (CRLS1, Q9UJA2); CDP-diacylglycerol--glycerol-3-phosphate 3-phosphatidyltransferase, mitochondrial (PGS1, Q32NB8); Glycerol-3-phosphate acyltransferase 1, mitochondrial (GPAM, Q9HCL2); Glycerol-3-phosphate dehydrogenase [NAD(+)], cytoplasmic (GPD1, P21695); Phosphatidylglycerophosphatase and protein-tyrosine phosphatase 1 (PTPMT1, Q8WUK0); 1-acyl-sn-glycerol-3-phosphate acyltransferase epsilon (AGPAT5, Q9NUQ2)

Metabolites
Anteisopentadecanoyl-CoA; Anteisotridecanoyl-CoA; CDP-DG(a-13:0/a-15:0); CDP-DG(i-21:0/a-21:0); CL(a-13:0/a-15:0/i-21:0/a-21:0); Coenzyme A; Cytidine monophosphate; Cytidine triphosphate; Dihydroxyacetone phosphate; Glycerol 3-phosphate; Hydrogen Ion; LPA(a-13:0/0:0); NAD; NADH; PA(a-13:0/a-15:0); PG(a-13:0/a-15:0); PGP(a-13:0/a-15:0); Phosphate; Pyrophosphate; Water

Description
Cardiolipin (CL) is an important component of the inner mitochondrial membrane where it constitutes about 20% of the total lipid composition. It is essential for the optimal function of numerous enzymes that are involved in mitochondrial energy metabolism. (Wikipedia) Cardiolipin biosynthesis occurs mainly in the mitochondria, but there also exists an alternative synthesis route for CDP-diacylglycerol that takes place in the endoplasmic reticulum. This second route may supplement this pathway. All membrane-localized enzymes are coloured dark green in the image. First, dihydroxyacetone phosphate (or glycerone phosphate) from glycolysis is used by the cytosolic enzyme glycerol-3-phosphate dehydrogenase [NAD(+)] to synthesize sn-glycerol 3-phosphate. Second, the mitochondrial outer membrane enzyme glycerol-3-phosphate acyltransferase esterifies an acyl-group to the sn-1 position of sn-glycerol 3-phosphate to form 1-acyl-sn-glycerol 3-phosphate (lysophosphatidic acid or LPA). Third, the enzyme 1-acyl-sn-glycerol-3-phosphate acyltransferase converts LPA into phosphatidic acid (PA or 1,2-diacyl-sn-glycerol 3-phosphate) by esterifying an acyl-group to the sn-2 position of the glycerol backbone. PA is then transferred to the inner mitochondrial membrane to continue cardiolipin synthesis. Fourth, magnesium-dependent phosphatidate cytidylyltransferase catalyzes the conversion of PA into CDP-diacylglycerol. Fifth, CDP-diacylglycerol--glycerol-3-phosphate 3-phosphatidyltransferase synthesizes phosphatidylglycerophosphate (PGP). Sixth, phosphatidylglycerophosphatase and protein-tyrosine phosphatase dephosphorylates PGP to form phosphatidylglycerol (PG). Last, cardiolipin synthase catalyzes the synthesis of cardiolipin by transferring a phosphatidyl group from a second CDP-diacylglycerol to PG. It requires a divalent metal cation cofactor. Newly synthesized cardiolipins undergo remodeling, a process carried out by the enzyme tafazzin. A mutated tafazzin gene disrupts this post-synthetic remodeling and causes Barth syndrome (BTHS), an X-linked human disease (PMID: 16973164). BTHS patients seem to lack acyl specificity and consequently, many potential cardiolipin species can exist (PMID: 16226238).

References
PMID 16678169, PMID 21173190, PMID 22409430, PMID 18238778, PMID 16460752, PMID 24549054, PMID 7772607, PMID 14702039, PMID 17974005